Carbon metabolism - Bacillus inaquosorum
KEGG pathway biq01200
Organism: Bacillus inaquosorum (Prokaryotes > Bacteria > Bacilli > Bacillus)
Genes are placed on KEGG's reference pathway by orthology. The organism may not use every step.
Class: Pathway map

Carbon metabolism is the most basic aspect of life. This map presents an overall view of central carbon metabolism, where the number of carbons is shown for each compound denoted by a circle, excluding a cofactor (CoA, CoM, THF, or THMPT) that is replaced by an asterisk. The map contains carbon utilization pathways of glycolysis (map00010), pentose phosphate pathway (map00030), and citrate cycle (map00020), and six known carbon fixation pathways (map00710 and map00720) as well as some pathways of methane metabolism (map00680). The six carbon fixation pathways are: (1) reductive pentose phosphate cycle (Calvin cycle) in plants and cyanobacteria that perform oxygenic photosynthesis, (2) reductive citrate cycle in photosynthetic green sulfur bacteria and some chemolithoautotrophs, (3) 3-hydroxypropionate bi-cycle in photosynthetic green nonsulfur bacteria, two variants of 4-hydroxybutyrate pathways in Crenarchaeota called (4) hydroxypropionate-hydroxybutyrate cycle and (5) dicarboxylate-hydroxybutyrate cycle, and (6) reductive acetyl-CoA pathway in methanogenic bacteria.

Pentose phosphate pathway (Pentose phosphate cycle) (module M00004, complete in this genome):
Step 1: beta-D-Glucose 6-phosphate => D-Glucono-1,5-lactone 6-phosphate. beta-D-Glucose 6-phosphate + NADP+ <=> D-Glucono-1,5-lactone 6-phosphate + NADPH + H+ (R02736, EC 1.1.1.363, 1.1.1.49). Catalysed by glucose-6-phosphate 1-dehydrogenase: AN935_11770. Alternatively: beta-D-Glucose 6-phosphate + NAD+ <=> D-Glucono-1,5-lactone 6-phosphate + NADH + H+ (R10907, EC 1.1.1.363). Catalysed by glucose-6-phosphate 1-dehydrogenase: AN935_11770.
Step 2: D-Glucono-1,5-lactone 6-phosphate => 6-Phospho-D-gluconate. D-Glucono-1,5-lactone 6-phosphate + H2O <=> 6-Phospho-D-gluconate (R02035, EC 3.1.1.31). Catalysed by 6-phosphogluconolactonase: AN935_06770.
Step 3: 6-Phospho-D-gluconate => D-Ribulose 5-phosphate. 6-Phospho-D-gluconate + NADP+ <=> D-Ribulose 5-phosphate + CO2 + NADPH + H+ (R01528, EC 1.1.1.44). Catalysed by 6-phosphogluconate dehydrogenase: AN935_11775, AN935_12750, AN935_20395. Alternatively: 6-Phospho-D-gluconate + NAD+ <=> D-Ribulose 5-phosphate + CO2 + NADH + H+ (R10221, EC 1.1.1.343). Catalysed by 6-phosphogluconate dehydrogenase: AN935_11775, AN935_12750, AN935_20395.
Step 4: D-Ribulose 5-phosphate <=> D-Xylulose 5-phosphate (R01529, EC 5.1.3.1). Catalysed by ribulose-phosphate 3-epimerase: AN935_08245.
Step 5: From the product of step 3: D-Ribulose 5-phosphate <=> D-Ribose 5-phosphate. D-Ribose 5-phosphate <=> D-Ribulose 5-phosphate (R01056, EC 5.3.1.6). Catalysed by ribose 5-phosphate isomerase B: AN935_18685.
Step 6: D-Ribose 5-phosphate + D-Xylulose 5-phosphate <=> Sedoheptulose 7-phosphate + D-Glyceraldehyde 3-phosphate. Sedoheptulose 7-phosphate + D-Glyceraldehyde 3-phosphate <=> D-Ribose 5-phosphate + D-Xylulose 5-phosphate (R01641, EC 2.2.1.1). Catalysed by transketolase: AN935_09315.
Step 7: Sedoheptulose 7-phosphate + D-Glyceraldehyde 3-phosphate <=> D-Erythrose 4-phosphate + D-Fructose 6-phosphate (R08575, EC 2.2.1.2). Catalysed by transaldolase: AN935_18785.
Step 8: D-Erythrose 4-phosphate + D-Xylulose 5-phosphate <=> D-Fructose 6-phosphate + D-Glyceraldehyde 3-phosphate. D-Fructose 6-phosphate + D-Glyceraldehyde 3-phosphate <=> D-Erythrose 4-phosphate + D-Xylulose 5-phosphate (R01067, EC 2.2.1.1). Catalysed by transketolase: AN935_09315.
Step 9: D-Fructose 6-phosphate <=> alpha-D-Glucose 6-phosphate. alpha-D-Glucose 6-phosphate <=> D-Fructose 6-phosphate (R13199, EC 5.3.1.9). Catalysed by glucose-6-phosphate isomerase: AN935_15730.
Step 10: alpha-D-Glucose 6-phosphate <=> beta-D-Glucose 6-phosphate (R02739, EC 5.3.1.9). Catalysed by glucose-6-phosphate isomerase: AN935_15730.

Glycolysis (Embden-Meyerhof pathway), glucose => pyruvate (module M00001, complete in this genome):
Step 1: alpha-D-Glucose => alpha-D-Glucose 6-phosphate. ATP + alpha-D-Glucose <=> ADP + alpha-D-Glucose 6-phosphate (R01786, EC 2.7.1.2). Catalysed by glucokinase: AN935_12305.
Step 2: alpha-D-Glucose 6-phosphate <=> D-Fructose 6-phosphate. Reaction R13199 (AN935_15730), as in step 9 of module M00004.
Step 3: D-Fructose 6-phosphate => D-Fructose 1,6-bisphosphate. ATP + D-Fructose 6-phosphate <=> ADP + D-Fructose 1,6-bisphosphate (R00756, EC 2.7.1.11). Catalysed by 6-phosphofructokinase 1: AN935_14605.
Step 4: D-Fructose 1,6-bisphosphate <=> Glycerone phosphate + D-Glyceraldehyde 3-phosphate (R01068, EC 4.1.2.13). Catalysed by fructose-bisphosphate aldolase, class II: AN935_18790.
Step 5: Glycerone phosphate <=> D-Glyceraldehyde 3-phosphate. D-Glyceraldehyde 3-phosphate <=> Glycerone phosphate (R01015, EC 5.3.1.1). Catalysed by triosephosphate isomerase (TIM): tpiA (AN935_17065).
Step 6: D-Glyceraldehyde 3-phosphate <=> 3-Phospho-D-glyceroyl phosphate. D-Glyceraldehyde 3-phosphate + Orthophosphate + NAD+ <=> 3-Phospho-D-glyceroyl phosphate + NADH + H+ (R01061, EC 1.2.1.12, 1.2.1.59). Catalysed by glyceraldehyde 3-phosphate dehydrogenase (phosphorylating): AN935_17080; glyceraldehyde-3-phosphate dehydrogenase (NAD(P)+) (phosphorylating): AN935_14515. Alternatively: D-Glyceraldehyde 3-phosphate + Orthophosphate + NADP+ <=> 3-Phospho-D-glyceroyl phosphate + NADPH + H+ (R01063, EC 1.2.1.59). Catalysed by glyceraldehyde-3-phosphate dehydrogenase (NAD(P)+) (phosphorylating): AN935_14515.
Step 7: 3-Phospho-D-glyceroyl phosphate <=> 3-Phospho-D-glycerate. ATP + 3-Phospho-D-glycerate <=> ADP + 3-Phospho-D-glyceroyl phosphate (R01512, EC 2.7.2.3). Catalysed by phosphoglycerate kinase: pgk (AN935_17070).
Step 8: 3-Phospho-D-glycerate <=> 2-Phospho-D-glycerate. 2-Phospho-D-glycerate <=> 3-Phospho-D-glycerate (R01518, EC 5.4.2.12). Catalysed by 2,3-bisphosphoglycerate-independent phosphoglycerate mutase: AN935_17060.
Step 9: 2-Phospho-D-glycerate <=> Phosphoenolpyruvate. 2-Phospho-D-glycerate <=> Phosphoenolpyruvate + H2O (R00658, EC 4.2.1.11). Catalysed by enolase 1/2/3: eno (AN935_17055).
Step 10: Phosphoenolpyruvate => Pyruvate. ATP + Pyruvate <=> ADP + Phosphoenolpyruvate (R00200, EC 2.7.1.40). Catalysed by pyruvate kinase: AN935_14600.

Citrate cycle (TCA cycle, Krebs cycle) (module M00009, complete in this genome):
Step 1: Acetyl-CoA + Oxaloacetate <=> Citrate. Citrate + CoA <=> Acetyl-CoA + H2O + Oxaloacetate (R00351, EC 2.3.3.1, 2.3.3.5). Catalysed by citrate synthase: AN935_04935, AN935_11920; 2-methylcitrate synthase: AN935_14580.
Step 2: Citrate => Isocitrate. Citrate <=> cis-Aconitate + H2O (R01325, EC 4.2.1.3). Catalysed by aconitate hydratase A / 2-methylisocitrate dehydratase: AN935_09370. Then: Isocitrate <=> cis-Aconitate + H2O (R01900, EC 4.2.1.3). Catalysed by aconitate hydratase A / 2-methylisocitrate dehydratase: AN935_09370. Alternatively: Citrate <=> Isocitrate (R01324, EC 4.2.1.3). Catalysed by aconitate hydratase A / 2-methylisocitrate dehydratase: AN935_09370.
Step 3: Isocitrate => 2-Oxoglutarate. Isocitrate + NADP+ <=> Oxalosuccinate + NADPH + H+ (R01899, EC 1.1.1.42). Catalysed by isocitrate dehydrogenase: AN935_14575. Then: Oxalosuccinate <=> 2-Oxoglutarate + CO2 (R00268, EC 1.1.1.42). Catalysed by isocitrate dehydrogenase: AN935_14575. Alternatively: Isocitrate + NADP+ <=> 2-Oxoglutarate + CO2 + NADPH + H+ (R00267, EC 1.1.1.42). Catalysed by isocitrate dehydrogenase: AN935_14575.
Step 4: 2-Oxoglutarate + Enzyme N6-(lipoyl)lysine => [Dihydrolipoyllysine-residue succinyltransferase] S-succinyldihydrolipoyllysine. 2-Oxoglutarate + Thiamin diphosphate <=> 3-Carboxy-1-hydroxypropyl-ThPP + CO2 (R00621, EC 1.2.4.2). Catalysed by 2-oxoglutarate dehydrogenase E1 component: AN935_10265. Then: 3-Carboxy-1-hydroxypropyl-ThPP + Enzyme N6-(lipoyl)lysine <=> [Dihydrolipoyllysine-residue succinyltransferase] S-succinyldihydrolipoyllysine + Thiamin diphosphate (R03316, EC 1.2.4.2). Catalysed by 2-oxoglutarate dehydrogenase E1 component: AN935_10265. Alternatively: 2-Oxoglutarate + Enzyme N6-(lipoyl)lysine <=> [Dihydrolipoyllysine-residue succinyltransferase] S-succinyldihydrolipoyllysine + CO2 (R01700, EC 1.2.4.2). Catalysed by 2-oxoglutarate dehydrogenase E1 component: AN935_10265.
Step 5: [Dihydrolipoyllysine-residue succinyltransferase] S-succinyldihydrolipoyllysine => Succinyl-CoA + Enzyme N6-(dihydrolipoyl)lysine. Succinyl-CoA + Enzyme N6-(dihydrolipoyl)lysine <=> CoA + [Dihydrolipoyllysine-residue succinyltransferase] S-succinyldihydrolipoyllysine (R02570, EC 2.3.1.61). Catalysed by 2-oxoglutarate dehydrogenase E2 component (dihydrolipoamide succinyltransferase): AN935_10260.
Step 6: Enzyme N6-(dihydrolipoyl)lysine => Enzyme N6-(lipoyl)lysine. Enzyme N6-(dihydrolipoyl)lysine + NAD+ <=> Enzyme N6-(lipoyl)lysine + NADH + H+ (R07618, EC 1.8.1.4). Catalysed by dihydrolipoyl dehydrogenase: acoL (AN935_04205), AN935_07625, AN935_11880.
Step 7: Succinyl-CoA <=> Succinate. ATP + Succinate + CoA <=> ADP + Orthophosphate + Succinyl-CoA (R00405, EC 6.2.1.5). Catalysed by succinyl-CoA synthetase alpha subunit: AN935_08400; succinyl-CoA synthetase beta subunit: sucC (AN935_08395).
Step 8: Succinate <=> Fumarate. Quinone + Succinate <=> Hydroquinone + Fumarate (R02164, EC 1.3.5.1). Catalysed by succinate dehydrogenase flavoprotein subunit: sdhA (AN935_14210); succinate dehydrogenase iron-sulfur subunit: sdhB (AN935_14205); succinate dehydrogenase cytochrome b subunit: AN935_14215.
Step 9: Fumarate <=> (S)-Malate. (S)-Malate <=> Fumarate + H2O (R01082, EC 4.2.1.2). Catalysed by fumarate hydratase, class II: AN935_02695, AN935_16605.
Step 10: (S)-Malate <=> Oxaloacetate. (S)-Malate + NAD+ <=> Oxaloacetate + NADH + H+ (R00342, EC 1.1.1.37). Catalysed by malate dehydrogenase: AN935_14570.

Methylcitrate cycle (module M00982, complete in this genome):
Step 1: Oxaloacetate + Propanoyl-CoA <=> 2-Methylcitrate. 2-Methylcitrate + CoA <=> Propanoyl-CoA + Oxaloacetate + H2O (R00931, EC 2.3.3.5). Catalysed by 2-methylcitrate synthase: AN935_14580.
Step 2: 2-Methylcitrate => 2-Methyl-trans-aconitate. Reaction R11263. No gene is listed for this step.
Step 3: 2-Methyl-trans-aconitate => (Z)-But-2-ene-1,2,3-tricarboxylate. Reaction R11264. No gene is listed for this step.
- Alternative to steps 2-3: 2-Methylcitrate => (Z)-But-2-ene-1,2,3-tricarboxylate. 2-Methylcitrate <=> (Z)-But-2-ene-1,2,3-tricarboxylate + H2O (R04424, EC 4.2.1.79). Catalysed by 2-methylcitrate dehydratase: prpD (AN935_11915).
Step 4: (Z)-But-2-ene-1,2,3-tricarboxylate <=> (2S,3R)-3-Hydroxybutane-1,2,3-tricarboxylate. (2S,3R)-3-Hydroxybutane-1,2,3-tricarboxylate <=> (Z)-But-2-ene-1,2,3-tricarboxylate + H2O (R04425, EC 4.2.1.99). Catalysed by aconitate hydratase A / 2-methylisocitrate dehydratase: AN935_09370.
Step 5: (2S,3R)-3-Hydroxybutane-1,2,3-tricarboxylate <=> Succinate. (2S,3R)-3-Hydroxybutane-1,2,3-tricarboxylate <=> Pyruvate + Succinate (R00409, EC 4.1.3.30). Catalysed by methylisocitrate lyase: AN935_11910.
Step 6: Succinate <=> Fumarate. Reaction R02164 (sdhA, sdhB, AN935_14215), as in step 8 of module M00009.
Step 7: Fumarate <=> (S)-Malate. Reaction R01082 (AN935_02695, AN935_16605), as in step 9 of module M00009.
Step 8: (S)-Malate <=> Oxaloacetate. Reaction R00342 (AN935_14570), as in step 10 of module M00009.

Formaldehyde assimilation, ribulose monophosphate pathway (module M00345, complete in this genome):
Step 1: D-Ribulose 5-phosphate + Formaldehyde <=> D-arabino-Hex-3-ulose 6-phosphate (R05338, EC 4.1.2.43). Catalysed by 3-hexulose-6-phosphate synthase: AN935_01795.
Step 2: D-arabino-Hex-3-ulose 6-phosphate <=> D-Fructose 6-phosphate (R05339, EC 5.3.1.27). Catalysed by 6-phospho-3-hexuloisomerase: AN935_01790.
Step 3: D-Fructose 6-phosphate => D-Fructose 1,6-bisphosphate. Reaction R00756 (AN935_14605), as in step 3 of module M00001.
Step 4: D-Fructose 1,6-bisphosphate <=> D-Glyceraldehyde 3-phosphate. Reaction R01068 (AN935_18790), as in step 4 of module M00001.

Glycine cleavage system (module M00621, complete in this genome):
Step 1: Glycine + Lipoylprotein <=> [Protein]-S8-aminomethyldihydrolipoyllysine + CO2 (R03425, EC 1.4.4.2). Catalysed by glycine cleavage system P protein (glycine dehydrogenase) subunit 1: AN935_12145; glycine cleavage system P protein (glycine dehydrogenase) subunit 2: AN935_12140.
Step 2: [Protein]-S8-aminomethyldihydrolipoyllysine + Tetrahydrofolate <=> Dihydrolipoylprotein + 5,10-Methylenetetrahydrofolate + Ammonia (R04125, EC 2.1.2.10). Catalysed by glycine cleavage system T protein (aminomethyltransferase): AN935_12150.
Step 3: Dihydrolipoylprotein => Lipoylprotein. Dihydrolipoylprotein + NAD+ <=> Lipoylprotein + NADH + H+ (R03815, EC 1.8.1.4). Catalysed by dihydrolipoyl dehydrogenase: acoL, AN935_07625, AN935_11880.
Step 4: From the substrate of step 2: Glycine + Tetrahydrofolate => Ammonia + 5,10-Methylenetetrahydrofolate. Glycine + Tetrahydrofolate + NAD+ <=> 5,10-Methylenetetrahydrofolate + Ammonia + CO2 + NADH + H+ (R01221, EC 1.4.1.27). Catalysed by glycine cleavage system P protein (glycine dehydrogenase) subunit 1: AN935_12145; glycine cleavage system P protein (glycine dehydrogenase) subunit 2: AN935_12140; dihydrolipoyl dehydrogenase: acoL, AN935_07625, AN935_11880; glycine cleavage system T protein (aminomethyltransferase): AN935_12150; glycine cleavage system H protein: AN935_16480.

Serine biosynthesis, glycerate-3P => serine (module M00020, complete in this genome):
Step 1: 3-Phospho-D-glycerate => 3-Phosphonooxypyruvate. 3-Phospho-D-glycerate + NAD+ <=> 3-Phosphonooxypyruvate + NADH + H+ (R01513, EC 1.1.1.95). Catalysed by D-3-phosphoglycerate dehydrogenase / 2-oxoglutarate reductase: AN935_09680, AN935_11245.
Step 2: 3-Phosphonooxypyruvate => O-Phospho-L-serine. O-Phospho-L-serine + 2-Oxoglutarate <=> 3-Phosphonooxypyruvate + L-Glutamate (R04173, EC 2.6.1.52). Catalysed by phosphoserine aminotransferase: AN935_05230.
Step 3: O-Phospho-L-serine => L-Serine. O-Phospho-L-serine + H2O <=> L-Serine + Orthophosphate (R00582, EC 3.1.3.3). Catalysed by phosphoserine phosphatase: AN935_14475.

Cysteine biosynthesis, serine => cysteine (module M00021, complete in this genome):
Step 1: L-Serine => O-Acetyl-L-serine. L-Serine + Acetyl-CoA <=> O-Acetyl-L-serine + CoA (R00586, EC 2.3.1.30). Catalysed by serine O-acetyltransferase: AN935_00475.
Step 2: O-Acetyl-L-serine + Hydrogen sulfide => L-Cysteine. O-Acetyl-L-serine + Hydrogen sulfide <=> L-Cysteine + Acetate (R00897, EC 2.5.1.47). Catalysed by cysteine synthase: AN935_00365, AN935_15010.

Phosphate acetyltransferase-acetate kinase pathway, acetyl-CoA => acetate (module M00579, complete in this genome):
Step 1: Acetyl-CoA <=> Acetyl phosphate. Acetyl-CoA + Orthophosphate <=> CoA + Acetyl phosphate (R00230, EC 2.3.1.8). Catalysed by phosphate acetyltransferase: eutD (AN935_19075).
Step 2: Acetyl phosphate <=> Acetate. ATP + Acetate <=> ADP + Acetyl phosphate (R00315, EC 2.7.2.1). Catalysed by acetate kinase: AN935_14760.

Reductive pentose phosphate cycle (Calvin cycle) (module M00165, partly present):
Step 1: CO2 + D-Ribulose 1,5-bisphosphate => 3-Phospho-D-glycerate. Reaction R00024. No gene is listed for this step.
Step 2: 3-Phospho-D-glycerate <=> 3-Phospho-D-glyceroyl phosphate. Reaction R01512 (pgk), as in step 7 of module M00001.
Step 3: 3-Phospho-D-glyceroyl phosphate <=> D-Glyceraldehyde 3-phosphate. Reaction R01061 (AN935_17080, AN935_14515), as in step 6 of module M00001. Alternatively: Reaction R01063 (AN935_14515), as in step 6 of module M00001.
Step 4: D-Glyceraldehyde 3-phosphate <=> Glycerone phosphate. Reaction R01015 (tpiA), as in step 5 of module M00001.
Step 5: D-Glyceraldehyde 3-phosphate + Glycerone phosphate <=> D-Fructose 1,6-bisphosphate. Reaction R01068 (AN935_18790), as in step 4 of module M00001.
Step 6: D-Fructose 1,6-bisphosphate => D-Fructose 6-phosphate. D-Fructose 1,6-bisphosphate + H2O <=> D-Fructose 6-phosphate + Orthophosphate (R00762, EC 3.1.3.11). Catalysed by fructose-1,6-bisphosphatase II: glpX (AN935_18775).
Step 7: D-Fructose 6-phosphate + D-Glyceraldehyde 3-phosphate <=> D-Erythrose 4-phosphate + D-Xylulose 5-phosphate. Reaction R01067 (AN935_09315), as in step 8 of module M00004.
Step 8: D-Erythrose 4-phosphate + Glycerone phosphate => Sedoheptulose 1,7-bisphosphate. Sedoheptulose 1,7-bisphosphate <=> Glycerone phosphate + D-Erythrose 4-phosphate (R01829, EC 4.1.2.13). Catalysed by fructose-bisphosphate aldolase, class II: AN935_18790.
Step 9: From the product of step 7: D-Erythrose 4-phosphate + D-Fructose 6-phosphate <=> Sedoheptulose 7-phosphate + D-Glyceraldehyde 3-phosphate. Reaction R08575 (AN935_18785), as in step 7 of module M00004.
Step 10: From the product of step 8: Sedoheptulose 1,7-bisphosphate => Sedoheptulose 7-phosphate. Reaction R01845. No gene is listed for this step.
Step 11: Sedoheptulose 7-phosphate + D-Glyceraldehyde 3-phosphate <=> D-Ribose 5-phosphate + D-Xylulose 5-phosphate. Reaction R01641 (AN935_09315), as in step 6 of module M00004.
Step 12: D-Ribose 5-phosphate <=> D-Ribulose 5-phosphate. Reaction R01056 (AN935_18685), as in step 5 of module M00004.
Step 13: From the product of step 11: D-Xylulose 5-phosphate <=> D-Ribulose 5-phosphate. Reaction R01529 (AN935_08245), as in step 4 of module M00004.
Step 14: D-Ribulose 5-phosphate => D-Ribulose 1,5-bisphosphate. Reaction R01523. No gene is listed for this step.

Semi-phosphorylative Entner-Doudoroff pathway, gluconate => glycerate-3P (module M00308, partly present):
Step 1: D-Gluconic acid => 2-Dehydro-3-deoxy-D-gluconate. Reaction R01538. No gene is listed for this step.
Step 2: 2-Dehydro-3-deoxy-D-gluconate => 2-Dehydro-3-deoxy-6-phospho-D-gluconate. ATP + 2-Dehydro-3-deoxy-D-gluconate <=> ADP + 2-Dehydro-3-deoxy-6-phospho-D-gluconate (R01541, EC 2.7.1.45). Catalysed by 2-dehydro-3-deoxygluconokinase: AN935_10755.
Step 3: 2-Dehydro-3-deoxy-6-phospho-D-gluconate <=> D-Glyceraldehyde 3-phosphate + Pyruvate (R05605, EC 4.1.2.14). Catalysed by 2-dehydro-3-deoxyphosphogluconate aldolase / (4S)-4-hydroxy-2-oxoglutarate aldolase: AN935_10750.
Step 4: D-Glyceraldehyde 3-phosphate <=> 3-Phospho-D-glyceroyl phosphate. Reaction R01061 (AN935_17080, AN935_14515), as in step 6 of module M00001. Alternatively: Reaction R01063 (AN935_14515), as in step 6 of module M00001.
Step 5: 3-Phospho-D-glyceroyl phosphate <=> 3-Phospho-D-glycerate. Reaction R01512 (pgk), as in step 7 of module M00001.

Further reactions:
- Acetyl-CoA => Malonyl-CoA. ATP + Acetyl-CoA + HCO3- <=> ADP + Orthophosphate + Malonyl-CoA (R00742, EC 6.4.1.2). Catalysed by acetyl-CoA carboxylase, biotin carboxylase subunit: AN935_09520, AN935_12035; acetyl-CoA carboxylase carboxyl transferase subunit alpha: AN935_14610; acetyl-CoA carboxylase carboxyl transferase subunit beta: AN935_14615; acetyl-CoA carboxylase biotin carboxyl carrier protein: AN935_09515, AN935_12040.
- Propanoyl-CoA => (S)-Methylmalonyl-CoA. ATP + Propanoyl-CoA + HCO3- <=> ADP + Orthophosphate + (S)-Methylmalonyl-CoA (R01859, EC 6.4.1.3). Catalysed by propionyl-CoA carboxylase beta subunit: AN935_11805.
- (S)-Methylmalonyl-CoA => (R)-Methylmalonyl-CoA. (R)-Methylmalonyl-CoA <=> (S)-Methylmalonyl-CoA (R02765, EC 5.1.99.1). Catalysed by methylmalonyl-CoA/ethylmalonyl-CoA epimerase: AN935_11810.
- Crotonoyl-CoA <=> (S)-3-Hydroxybutanoyl-CoA. (S)-3-Hydroxybutanoyl-CoA <=> Crotonoyl-CoA + H2O (R03026, EC 4.2.1.150). Catalysed by short-chain-enoyl-CoA hydratase: AN935_09505.
- (S)-3-Hydroxybutanoyl-CoA <=> Acetoacetyl-CoA. (S)-3-Hydroxybutanoyl-CoA + NAD+ <=> Acetoacetyl-CoA + NADH + H+ (R01975, EC 1.1.1.35). Catalysed by 3-hydroxyacyl-CoA dehydrogenase: AN935_16500.
- Acetoacetyl-CoA <=> Acetyl-CoA. 2 Acetyl-CoA <=> CoA + Acetoacetyl-CoA (R00238, EC 2.3.1.9). Catalysed by acetyl-CoA C-acetyltransferase: AN935_05400, AN935_11935.
- (2S)-Ethylmalonyl-CoA <=> (2R)-Ethylmalonyl-CoA (R09979, EC 5.1.99.1). Catalysed by methylmalonyl-CoA/ethylmalonyl-CoA epimerase: AN935_11810.
- Pyruvate => Oxaloacetate. ATP + Pyruvate + HCO3- <=> ADP + Orthophosphate + Oxaloacetate (R00344, EC 6.4.1.1). Catalysed by pyruvate carboxylase: AN935_07760.
- Hydrogen peroxide => Oxygen. 2 Hydrogen peroxide <=> Oxygen + 2 H2O (R00009, EC 1.11.1.6). Catalysed by catalase: AN935_04605, AN935_19565, AN935_19775.
- Glycine => L-Serine. 5,10-Methylenetetrahydrofolate + Glycine + H2O <=> Tetrahydrofolate + L-Serine (R00945, EC 2.1.2.1). Catalysed by glycine hydroxymethyltransferase: AN935_18675.
- (S)-Malate <=> Pyruvate. (S)-Malate + NAD+ <=> Pyruvate + CO2 + NADH + H+ (R00214, EC 1.1.1.38). Catalysed by malate dehydrogenase (oxaloacetate-decarboxylating): AN935_11610, AN935_14620, AN935_14965, AN935_18750.
- Acetate => Acetyl-CoA. ATP + Acetate + CoA <=> AMP + Diphosphate + Acetyl-CoA (R00235, EC 6.2.1.1). Catalysed by acetyl-CoA synthetase: AN935_14805, AN935_14870.
- 10-Formyltetrahydrofolate => 5,10-Methenyltetrahydrofolate. 5,10-Methenyltetrahydrofolate + H2O <=> 10-Formyltetrahydrofolate + H+ (R01655, EC 3.5.4.9). Catalysed by methylenetetrahydrofolate dehydrogenase (NADP+) / methenyltetrahydrofolate cyclohydrolase: AN935_12020.
- 5,10-Methenyltetrahydrofolate => 5,10-Methylenetetrahydrofolate. 5,10-Methylenetetrahydrofolate + NADP+ <=> 5,10-Methenyltetrahydrofolate + NADPH (R01220, EC 1.5.1.5). Catalysed by methylenetetrahydrofolate dehydrogenase (NADP+) / methenyltetrahydrofolate cyclohydrolase: AN935_12020.
- Propanoyl-CoA => Propenoyl-CoA. Electron-transferring flavoprotein + Propanoyl-CoA <=> Reduced electron-transferring flavoprotein + Propenoyl-CoA (R04432, EC 1.3.8.1). Catalysed by butyryl-CoA dehydrogenase: AN935_18815.
- 3-Oxopropanoate => Acetyl-CoA. 3-Oxopropanoate + CoA + NAD+ <=> Acetyl-CoA + CO2 + NADH + H+ (R00705, EC 1.2.1.18, 1.2.1.27). Catalysed by malonate-semialdehyde dehydrogenase (acetylating) / methylmalonate-semialdehyde dehydrogenase: AN935_20225.
- 3-Oxopropanoate => Acetyl-CoA. 3-Oxopropanoate + CoA + NADP+ <=> Acetyl-CoA + CO2 + NADPH + H+ (R00706, EC 1.2.1.18). Catalysed by malonate-semialdehyde dehydrogenase (acetylating) / methylmalonate-semialdehyde dehydrogenase: AN935_20225.
- Oxaloacetate => Phosphoenolpyruvate. ATP + Oxaloacetate <=> ADP + Phosphoenolpyruvate + CO2 (R00341, EC 4.1.1.49). Catalysed by phosphoenolpyruvate carboxykinase (ATP): AN935_15305.
- D-Ribose 5-phosphate <=> 5-Phospho-alpha-D-ribose 1-diphosphate. ATP + D-Ribose 5-phosphate <=> AMP + 5-Phospho-alpha-D-ribose 1-diphosphate (R01049, EC 2.7.6.1). Catalysed by ribose-phosphate pyrophosphokinase: AN935_00245.
- Pyruvate => Acetyl-CoA. Pyruvate + CoA + NAD+ <=> Acetyl-CoA + CO2 + NADH + H+ (R00209, EC 1.2.1.104). Catalysed by pyruvate dehydrogenase E1 component subunit alpha: AN935_07610; pyruvate dehydrogenase E1 component subunit beta: AN935_07615; dihydrolipoyl dehydrogenase: acoL, AN935_07625, AN935_11880; pyruvate dehydrogenase E2 component (dihydrolipoyllysine-residue acetyltransferase): AN935_04200, AN935_07620.
- Butanoyl-CoA => Crotonoyl-CoA. Butanoyl-CoA + FAD <=> FADH2 + Crotonoyl-CoA (R01175, EC 1.3.8.1). Catalysed by butyryl-CoA dehydrogenase: AN935_18815.
- (S)-3-Hydroxybutanoyl-CoA <=> Acetoacetyl-CoA. (S)-3-Hydroxybutanoyl-CoA + NADP+ <=> Acetoacetyl-CoA + NADPH + H+ (R01976, EC 1.1.1.157). Catalysed by 3-hydroxybutyryl-CoA dehydrogenase: AN935_03435, AN935_11930.
- 2-Oxoglutarate => Succinyl-CoA. 2-Oxoglutarate + CoA + NAD+ <=> Succinyl-CoA + CO2 + NADH + H+ (R08549, EC 1.2.1.105). Catalysed by 2-oxoglutarate dehydrogenase E1 component: AN935_10265; dihydrolipoyl dehydrogenase: acoL, AN935_07625, AN935_11880; 2-oxoglutarate dehydrogenase E2 component (dihydrolipoamide succinyltransferase): AN935_10260.
- alpha-D-Glucose 6-phosphate <=> beta-D-Fructose 6-phosphate (R02740, EC 5.3.1.9). Catalysed by glucose-6-phosphate isomerase: AN935_15730.
- L-Serine => Ammonia + Pyruvate. L-Serine <=> Pyruvate + Ammonia (R00220, EC 4.3.1.17, 4.3.1.19). Catalysed by L-serine dehydratase: AN935_08275, AN935_08280; threonine dehydratase: AN935_10580.
- Formate => CO2. Formate + NAD+ <=> H+ + CO2 + NADH (R00519, EC 1.17.1.9). Catalysed by formate dehydrogenase major subunit: AN935_06305, AN935_13295.
- D-Gluconic acid => 6-Phospho-D-gluconate. ATP + D-Gluconic acid <=> ADP + 6-Phospho-D-gluconate (R01737, EC 2.7.1.12). Catalysed by gluconokinase: AN935_20385.
- Formaldehyde => Formate. Formaldehyde + NAD+ + H2O <=> Formate + NADH + H+ (R00604, EC 1.2.1.46). Catalysed by glutathione-independent formaldehyde dehydrogenase: AN935_20455.
- Formaldehyde => Formate. S-(Hydroxymethyl)glutathione + NAD+ <=> S-Formylglutathione + NADH + H+ (R06983, EC 1.1.1.284). Catalysed by S-(hydroxymethyl)glutathione dehydrogenase / alcohol dehydrogenase: AN935_13140.
- Links beta-D-Glucose and D-Glucono-1,5-lactone. beta-D-Glucose + NAD+ <=> D-Glucono-1,5-lactone + NADH + H+ (R01520, EC 1.1.1.47). Catalysed by glucose 1-dehydrogenase: AN935_01455, AN935_02035.
- Links beta-D-Glucose and D-Glucono-1,5-lactone. beta-D-Glucose + NADP+ <=> D-Glucono-1,5-lactone + NADPH + H+ (R01521, EC 1.1.1.47). Catalysed by glucose 1-dehydrogenase: AN935_01455, AN935_02035.

Modules complete in this genome:
- Serine biosynthesis, glycerate-3P => serine (M00020)
- Cysteine biosynthesis, serine => cysteine (M00021)
- Formaldehyde assimilation, ribulose monophosphate pathway (M00345)
- Citrate cycle, first carbon oxidation, oxaloacetate => 2-oxoglutarate (M00010)
- Citrate cycle, second carbon oxidation, 2-oxoglutarate => oxaloacetate (M00011)
- Glycolysis, core module involving three-carbon compounds (M00002)
- Pentose phosphate pathway (Pentose phosphate cycle) (M00004)
- PRPP biosynthesis, ribose-5P => PRPP (M00005)
- Pentose phosphate pathway, oxidative phase, glucose-6P => ribulose-5P (M00006)
- Glycolysis (Embden-Meyerhof pathway), glucose => pyruvate (M00001)
- Pentose phosphate pathway, non-oxidative phase, fructose-6P => ribose-5P (M00007)
- Citrate cycle (TCA cycle, Krebs cycle) (M00009)
- Glycine cleavage system (M00621)
- Phosphate acetyltransferase-acetate kinase pathway, acetyl-CoA => acetate (M00579)
- Pyruvate oxidation, pyruvate => acetyl-CoA (M00307)
- Methylcitrate cycle (M00982)
